Fischerella-sp-NIES-3754 (paromita98/RECONSTRUCTION-OF-GENOME-SCALE-METABOLIC-MODEL): lipid IVA biosynthesis (2,3-diamino-2,3-dideoxy-D-glucopyranose-containing)
Organism: an organism or community that the file does not name
5 reactions and 2 genes.

1. UDP-3-O-[(3R)-3-hydroxymyristoyl]-N-acetylglucosamine amidohydrolase (rxn03146_c0), EC 3.5.1.108
   H2O + UDP-3-O-(beta-hydroxymyristoyl)-N-acetylglucosamine ⇌ Acetate + UDP-3-O-(beta-hydroxymyristoyl)-D-glucosamine  (cytosol)
   Genes: NZ_AP017305_1_4414531_4415367
   KEGG R04587; MetaNetX MNXR105110

2. (3R)-3-hydroxymyristoyl-[acyl-carrier protein]:UDP-3-O-[(3R)-3-hydroxymyristoyl]-alpha-D-glucosamine N-acetyltransferase (rxn06723_c0), EC 2.3.1.191
   UDP-3-O-(beta-hydroxymyristoyl)-D-glucosamine + HMA → H+ + UDP-2,3-bis(3-hydroxytetradecanoyl)glucosamine + ACP  (cytosol)
   KEGG R04550; MetaNetX MNXR105007

3. UDP-2,3-bis[(3R)-3-hydroxymyristoyl]-alpha-D-glucosamine 2,3-bis[(3R)-3-hydroxymyristoyl]-beta-D-glucosaminyl 1-phosphate phosphohydrolase (rxn03130_c0), EC 3.6.1.54
   H2O + UDP-2,3-bis(3-hydroxytetradecanoyl)glucosamine → 2 H+ + UMP + Lipid X  (cytosol)
   KEGG R04549; MetaNetX MNXR105170

4. UDP-2,3-bis(3-hydroxytetradecanoyl)glucosamine:2,3-bis-(3-hydroxytetradecanoyl)-alpha-D-glucosaminyl-1-phosphate 2,3-bis(3-hydroxytetradecanoyl)-glucosaminyltransferase (rxn03159_c0), EC 2.4.1.182
   UDP-2,3-bis(3-hydroxytetradecanoyl)glucosamine + Lipid X ⇌ UDP + Lipid A disaccharide  (cytosol)
   Genes: NZ_AP017305_1_4417197_4418339
   KEGG R04606; MetaNetX MNXR101119

5. ATP:2,3,2',3'-tetrakis(3-hydroxytetradecanoyl)-D-glucosaminyl-beta-D-1,6-glucosaminyl-alpha-phosphate 4-O'-phosphotransferase (rxn03181_c0), EC 2.7.1.130
   ATP + Lipid A disaccharide → H+ + ADP + Lipid IV(A)  (cytosol)
   KEGG R04657; MetaNetX MNXR104762